Organism: Homo sapiens
Category: Metabolite Pathway / Metabolic

Description:
A triglyceride (TG, triacylglycerol, TAG, or triacylglyceride) is an ester derived from glycerol and three fatty acids. Triglycerides are the main constituents of body fat in humans and other animals, as well as vegetable fat. They are also present in the blood to enable the bidirectional transference of adipose fat and blood glucose from the liver, and are a major component of human skin oils. (Wikipedia) De novo biosynthesis of triglycerides is also known as the phosphatidic acid pathway, and it is mainly associated with the liver and adipose tissue. All membrane-localized enzymes are coloured dark green in the image. First, dihydroxyacetone phosphate (or glycerone phosphate) from glycolysis is used by the cytosolic enzyme glycerol-3-phosphate dehydrogenase [NAD(+)] to synthesize sn-glycerol 3-phosphate. Second, the mitochondrial outer membrane enzyme glycerol-3-phosphate acyltransferase esterifies an acyl-group to the sn-1 position of sn-glycerol 3-phosphate to form 1-acyl-sn-glycerol 3-phosphate (lysophosphatidic acid or LPA). The next three steps are localized to the endoplasmic reticulum membrane. The enzyme 1-acyl-sn-glycerol-3-phosphate acyltransferase converts LPA into phosphatidic acid (1,2-diacyl-sn-glycerol 3-phosphate) by esterifying an acyl-group to the sn-2 position of the glycerol backbone. Next, magnesium-dependent phosphatidate phosphatase catalyzes the conversion of phosphatidic acid into diacylglycerol. Last, the enzyme diacylglycerol O-acyltransferase synthesizes triacylglycerol from diacylglycerol and a fatty acyl-CoA.

Proteins:
Glycerol-3-phosphate acyltransferase 1, mitochondrial (GPAM, Q9HCL2); Glycerol-3-phosphate dehydrogenase [NAD(+)], cytoplasmic (GPD1, P21695); 1-acyl-sn-glycerol-3-phosphate acyltransferase alpha (AGPAT1, Q99943); Diacylglycerol O-acyltransferase 1 (DGAT1, O75907); Phosphatidate phosphatase LPIN1 (LPIN1, Q14693)

Metabolites:
Coenzyme A; DG(15:0/18:3(9Z,12Z,15Z)/0:0); Dihydroxyacetone phosphate; Glycerol 3-phosphate; Hydrogen Ion; LPA(15:0/0:0); NAD; NADH; PA(15:0/18:3(9Z,12Z,15Z)); Pentadecanoyl-CoA; Phosphate; TG(15:0/18:3(9Z,12Z,15Z)/18:3(9Z,12Z,15Z)); Water; alpha-Linolenoyl-CoA

Reactions:
1. NADH + Dihydroxyacetone phosphate + Hydrogen Ion => NAD + Glycerol 3-phosphate; catalysed by Glycerol-3-phosphate dehydrogenase [NAD(+)], cytoplasmic (GPD1)
2. Pentadecanoyl-CoA + Glycerol 3-phosphate => Coenzyme A + LPA(15:0/0:0); catalysed by Glycerol-3-phosphate acyltransferase 1, mitochondrial (GPAM)
3. alpha-Linolenoyl-CoA + LPA(15:0/0:0) => Coenzyme A + PA(15:0/18:3(9Z,12Z,15Z)); catalysed by 1-acyl-sn-glycerol-3-phosphate acyltransferase alpha (AGPAT1)
4. Water + PA(15:0/18:3(9Z,12Z,15Z)) => DG(15:0/18:3(9Z,12Z,15Z)/0:0) + Phosphate; catalysed by Phosphatidate phosphatase LPIN1 (LPIN1)
5. alpha-Linolenoyl-CoA + DG(15:0/18:3(9Z,12Z,15Z)/0:0) => Coenzyme A + TG(15:0/18:3(9Z,12Z,15Z)/18:3(9Z,12Z,15Z)); catalysed by Diacylglycerol O-acyltransferase 1 (DGAT1)

Linked pathways:
Glycolysis via Dihydroxyacetone phosphate

References:
PMID 18238778, PMID 21873652, PMID 16214399, PMID 8944226, PMID 24549054, PMID 7772607, PMID 14702039, PMID 17974005

Pathway: De Novo Triacylglycerol Biosynthesis TG(15:0/18:3(9Z,12Z,15Z)/18:3(9Z,12Z,15Z)) (SMP0017478, PW018353)